A KEGG organism pathway
Organism: Providencia stuartii ATCC 33672 (Prokaryotes > Bacteria > Enterobacteria > Providencia)
Genes are placed on KEGG's reference pathway by orthology. The organism may not use every step.

[Reactions]
* L-Selenocysteine => L-Alanine + Hydrogen selenide. L-Selenocysteine + Reduced acceptor <=> Hydrogen selenide + L-Alanine + Acceptor (R03599, EC 4.4.1.16). Catalysed by cysteine desulfurase / selenocysteine lyase: sufS (DR96_2811).
* Hydrogen selenide => Selenophosphoric acid. ATP + Hydrogen selenide + H2O <=> AMP + Selenophosphoric acid + Orthophosphate (R03595, EC 2.7.9.3). Catalysed by selenide, water dikinase: selD (DR96_3287).
* L-Seryl-tRNA(Sec) + Selenophosphoric acid => L-Selenocysteinyl-tRNA(Sec). L-Seryl-tRNA(Sec) + Selenophosphoric acid <=> L-Selenocysteinyl-tRNA(Sec) + Orthophosphate (R08219, EC 2.9.1.1). Catalysed by L-seryl-tRNA(Ser) seleniumtransferase: selA (DR96_1077), DR96_440.
* Selenate => Adenylyl selenate. ATP + Selenate <=> Diphosphate + Adenylyl selenate (R04929, EC 2.7.7.4). Catalysed by sulfate adenylyltransferase subunit 1: cysN (DR96_234); sulfate adenylyltransferase subunit 2: cysD (DR96_235).
* L-Selenocysteine => L-Selenocystathionine. O-Phosphorylhomoserine + L-Selenocysteine <=> L-Selenocystathionine + Orthophosphate (R04944, EC 2.5.1.48). Catalysed by cystathionine gamma-synthase: metB (DR96_956).
* L-Selenocystathionine => Selenohomocysteine. L-Selenocystathionine + H2O <=> Selenohomocysteine + Ammonia + Pyruvate (R04941, EC 4.4.1.13). Catalysed by cysteine-S-conjugate beta-lyase: metC (DR96_1846); cysteine-S-conjugate beta-lyase: DR96_3178.
* Selenohomocysteine => L-Selenomethionine. Selenohomocysteine + 5-Methyltetrahydropteroyltri-L-glutamate <=> L-Selenomethionine + Tetrahydropteroyltri-L-glutamate (R09365, EC 2.1.1.13, 2.1.1.14). Catalysed by 5-methyltetrahydrofolate--homocysteine methyltransferase: metH (DR96_1496); 5-methyltetrahydropteroyltriglutamate--homocysteine methyltransferase: metE (DR96_1609).
* L-Selenomethionine => Methaneselenol. L-Selenomethionine + H2O <=> Methaneselenol + Ammonia + 2-Oxobutanoate (R04770, EC 4.4.1.11). Catalysed by methionine-gamma-lyase: megL (DR96_248).
* L-Selenomethionine => Selenomethionyl-tRNA(Met). ATP + L-Selenomethionine + tRNA(Met) <=> AMP + Diphosphate + Selenomethionyl-tRNA(Met) (R04773, EC 6.1.1.10). Catalysed by methionyl-tRNA synthetase: metG (DR96_2299).
* L-Selenocysteine => L-Selenocystathionine. O-Succinyl-L-homoserine + L-Selenocysteine <=> L-Selenocystathionine + Succinate (R04946, EC 2.5.1.48). Catalysed by cystathionine gamma-synthase: metB.
* Selenite => Hydrogen selenide. Hydrogen selenide + 3 NADP+ + 3 H2O <=> Selenite + 3 NADPH + 5 H+ (R03596, EC 1.8.1.9). Catalysed by thioredoxin reductase (NADPH): trxB (DR96_2367).
* Methylselenic acid => Methaneselenol. 2 NADPH + 2 H+ + Methylselenic acid <=> 2 NADP+ + 2 H2O + Methaneselenol (R09372, EC 1.8.1.9). Catalysed by thioredoxin reductase (NADPH): trxB.

Name of this pathway: Selenocompound metabolism - Providencia stuartii ATCC 33672
KEGG pathway psx00450
Class: Metabolism > Metabolism of other amino acids
